One subsystem of SRR9220114.asm1 (Gibbons-Lab/2021_microbiome_course_data), a genome-scale metabolic model of an organism or community that the file does not name: 8 reactions and 7 genes.
The model file names no subsystems; reactions are grouped by the subsystem or pathway that their identifiers have in BiGG, VMH, KEGG or MetaCyc, so a group may be only a fragment of its pathway.

reaction | equation | compartment | EC | gene rule | PMID
DCTP deaminase | CTP + H2O + H+ => Ammonium + UTP | cytosol | 3.5.4.13 | k141_240_25 | -
Nucleoside-triphosphatase (UTP) | H2O + UTP => H+ + Phosphate + UDP | cytosol | 3.1.3.2, 3.6.1.15, 3.6.1.39, 3.6.1.5 | k141_324_1 | -
RNTR4_2 | Reduced FMN + UTP => DUTP + FMN C17H19N4O9P + H2O | cytosol | - | k141_273_13 | -
Pyrimidine-nucleoside phosphorylase (cytosine) | Cytosine + Alpha-D-Ribose 1-phosphate <=> Cytidine + Phosphate | cytosol | 2.4.2.2 | k141_185_30 | -
ITP:cytidine 5'-phosphotransferase | Cytidine + ITP => CMP + H+ + IDP | cytosol | 2.7.1.48 | k141_240_24 | -
Pyruvate kinase(5) | H+ + IDP + Phosphoenolpyruvate => ITP + Pyruvate | cytosol | 2.7.1.40 | k141_293_20 or k141_322_41 | -
Uridine kinase (ITP:Uridine) | ITP + Uridine => H+ + IDP + UMP | cytosol | 2.7.1.48 | k141_240_24 | -
RNTR3_2 | CTP + Reduced FMN => DCTP + FMN C17H19N4O9P + H2O | cytosol | - | k141_273_13 | -

Subsystem: Pyrimidine metabolism